Cardiolipin Biosynthesis CL(16:1(9Z)/16:1(9Z)/16:1(9Z)/14:0) (SMP0676509)

Organism: Aromatoleum aromaticum
Category: Metabolite Pathway / Metabolic
Propagated by homology from SMP0641475

Summary
Phospholipids are membrane components in E. coli. The major phospholipids of E. coli are phosphatidylethanolamine, phosphatidylglycerol, and cardiolipin. All phospholipids contain sn-glycerol-3-phosphate esterified with fatty acids at the sn-1 and sn-2 positions. The reaction starts from a glycerone phosphate (dihydroxyacetone phosphate) produced in glycolysis. The glycerone phosphate is transformed into an sn-glycerol 3-phosphate (glycerol 3 phosphate) by NADPH-driven glycerol-3-phosphate dehydrogenase. sn-Glycerol 3-phosphate is transformed to a 1-acyl-sn-glycerol 3-phosphate (lysophosphatidic acid). This can be achieved by an sn-glycerol-3-phosphate acyltransferase that interacts either with a long-chain acyl-CoA or with an acyl-[acp]. The 1-acyl-sn-glycerol 3-phosphate is transformed into a 1,2-diacyl-sn-glycerol 3-phosphate (phosphatidic acid) through a 1-acylglycerol-3-phosphate O-acyltransferase. This compound is then converted into a CPD-diacylglycerol through a CTP phosphatidate cytididyltransferase. CPD-diacylglycerol can be transformed either into an L-1-phosphatidylserine or an L-1-phosphatidylglycerol-phosphate through a phosphatidylserine synthase or a phosphatidylglycerophosphate synthase, respectively. The L-1-phosphatidylserine transforms into L-1-phosphatidylethanolamine through a phosphatidylserine decarboxylase. On the other hand, L-1-phosphatidylglycerol-phosphate gets transformed into an L-1-phosphatidyl-glycerol through a phosphatidylglycerophosphatase. These 2 products combine to produce a cardiolipin and an ethanolamine. The L-1 phosphatidyl-glycerol can also interact with cardiolipin synthase resulting in a glycerol and a cardiolipin.